# Styrene degradation - Bacillus anthracis A16
KEGG pathway bant00643
Organism: Bacillus anthracis A16 (Prokaryotes > Bacteria > Bacilli > Bacillus)
Derived from the reference map by orthology, which does not show that the pathway is active here.
Only part of this genome's gene assignments is listed here.
Class: Metabolism > Xenobiotics biodegradation and metabolism

## Reactions
* Homogentisate => 4-Maleylacetoacetate. Homogentisate + Oxygen <=> 4-Maleylacetoacetate (R02519, EC 1.13.11.5). Catalysed by homogentisate 1,2-dioxygenase: A16_02590.
* Acrylamide => Acrylic acid. Acrylic acid + Ammonia <=> Acrylamide + H2O (R05551, EC 3.5.1.4). Catalysed by amidase: A16_19590, A16_21070, A16_26290.
* 3-Vinylcatechol => 2-Hydroxy-6-oxoocta-2,4,7-trienoate. 3-Vinylcatechol + Oxygen <=> 2-Hydroxy-6-oxoocta-2,4,7-trienoate (R05404, EC 1.13.11.2). Catalysed by catechol 2,3-dioxygenase: A16_35940.
* 2-Phenylacetamide => Phenylacetic acid. 2-Phenylacetamide + H2O <=> Phenylacetic acid + Ammonia (R02540, EC 3.5.1.4). Catalysed by amidase: A16_19590, A16_21070, A16_26290.
